Sulfur cycle - Cupriavidus basilensis
KEGG pathway cbw01320
Organism: Cupriavidus basilensis (Prokaryotes > Bacteria > Betaproteobacteria > Cupriavidus)
Genes are placed on KEGG's reference pathway by orthology. The organism may not use every step.
Class: Pathway map

[Assimilatory sulfate reduction, sulfate => H2S (module M00176, complete in this genome)]
Step 1: Sulfate => Adenylyl sulfate. ATP + Sulfate <=> Diphosphate + Adenylyl sulfate (R00529, EC 2.7.7.4). Catalysed by sulfate adenylyltransferase subunit 1: RR42_m3311; sulfate adenylyltransferase subunit 2: RR42_m3312.
Step 2: Adenylyl sulfate => 3'-Phosphoadenylyl sulfate. ATP + Adenylyl sulfate <=> ADP + 3'-Phosphoadenylyl sulfate (R00509, EC 2.7.1.25). Catalysed by adenylylsulfate kinase: RR42_s2668.
Step 3: 3'-Phosphoadenylyl sulfate => Sulfite. Thioredoxin + 3'-Phosphoadenylyl sulfate <=> Thioredoxin disulfide + Sulfite + Adenosine 3',5'-bisphosphate (R02021, EC 1.8.4.8). Catalysed by phosphoadenosine phosphosulfate reductase: RR42_m3313.
Step 4: Sulfite => Hydrogen sulfide. Hydrogen sulfide + 3 NADP+ + 3 H2O <=> Sulfite + 3 NADPH + 3 H+ (R00858, EC 1.8.1.2). Catalysed by sulfite reductase (NADPH) flavoprotein alpha-component: RR42_m1571, RR42_s3409; sulfite reductase (NADPH) hemoprotein beta-component: RR42_m3315, RR42_s2542.

[Further reactions]
- Thiosulfate => Tetrathionate. 2 Thiosulfate + 2 Ferricytochrome c <=> Tetrathionate + 2 Ferrocytochrome c (R00029, EC 1.8.2.2). Catalysed by thiosulfate dehydrogenase: RR42_s3079.
- Thiosulfate => Sulfate. Thiosulfate + 5 H2O + 8 Ferricytochrome c <=> 2 Sulfate + 8 Ferrocytochrome c + 10 H+ (R10151). Catalysed by L-cysteine S-thiosulfotransferase: RR42_m3998; L-cysteine S-thiosulfotransferase: RR42_m3997; S-sulfosulfanyl-L-cysteine sulfohydrolase: RR42_m3995; sulfane dehydrogenase subunit SoxC: RR42_m4004, RR42_s2459; sulfur-oxidizing protein SoxY: RR42_m2321, RR42_m4001; sulfur-oxidizing protein SoxZ: RR42_m4000; S-disulfanyl-L-cysteine oxidoreductase SoxD: RR42_m4003, RR42_s2458.
- Hydrogen sulfide => Sulfur. Hydrogen sulfide + 2 Ferricytochrome c <=> Sulfur + 2 Ferrocytochrome c + 2 H+ (R09499, EC 1.8.2.3). Catalysed by sulfide dehydrogenase [flavocytochrome c] flavoprotein chain: RR42_m4006; cytochrome subunit of sulfide dehydrogenase: RR42_m4007.
- Hydrogen sulfide => L-Cysteine. O-Acetyl-L-serine + Hydrogen sulfide <=> L-Cysteine + Acetate (R00897, EC 2.5.1.47). Catalysed by cysteine synthase: RR42_m2268, RR42_m2950, RR42_s0237.

[Modules complete in this genome]
- Cysteine biosynthesis, serine => cysteine (M00021)
- Assimilatory sulfate reduction, sulfate => H2S (M00176)
- Sulfur oxidation, SOX system, thiosulfate => sulfate (M00595)
- Sulfide oxidation, sulfide => sulfur (M00985)
